Cardiolipin Biosynthesis CL(i-12:0/a-13:0/i-16:0/a-17:0)[rac] (SMP0357105)

Organism: Homo sapiens
Category: Metabolite Pathway / Metabolic

Summary:
Cardiolipin (CL) is an important component of the inner mitochondrial membrane where it constitutes about 20% of the total lipid composition. It is essential for the optimal function of numerous enzymes that are involved in mitochondrial energy metabolism (Wikipedia). Cardiolipin biosynthesis occurs mainly in the mitochondria, but there also exists an alternative synthesis route for CDP-diacylglycerol that takes place in the endoplasmic reticulum. This second route may supplement this pathway. All membrane-localized enzymes are coloured dark green in the image. First, dihydroxyacetone phosphate (or glycerone phosphate) from glycolysis is used by the cytosolic enzyme glycerol-3-phosphate dehydrogenase [NAD(+)] to synthesize sn-glycerol 3-phosphate. Second, the mitochondrial outer membrane enzyme glycerol-3-phosphate acyltransferase esterifies an acyl-group to the sn-1 position of sn-glycerol 3-phosphate to form 1-acyl-sn-glycerol 3-phosphate (lysophosphatidic acid or LPA). Third, the enzyme 1-acyl-sn-glycerol-3-phosphate acyltransferase converts LPA into phosphatidic acid (PA or 1,2-diacyl-sn-glycerol 3-phosphate) by esterifying an acyl-group to the sn-2 position of the glycerol backbone. PA is then transferred to the inner mitochondrial membrane to continue cardiolipin synthesis. Fourth, magnesium-dependent phosphatidate cytidylyltransferase catalyzes the conversion of PA into CDP-diacylglycerol. Fifth, CDP-diacylglycerol--glycerol-3-phosphate 3-phosphatidyltransferase synthesizes phosphatidylglycerophosphate (PGP). Sixth, phosphatidylglycerophosphatase and protein-tyrosine phosphatase dephosphorylates PGP to form phosphatidylglycerol (PG). Last, cardiolipin synthase catalyzes the synthesis of cardiolipin by transferring a phosphatidyl group from a second CDP-diacylglycerol to PG. It requires a divalent metal cation cofactor.

Reactions among these elements:
1. Dihydroxyacetone phosphate + NADH => Glycerol 3-phosphate + NAD; catalyst: Glycerol-3-phosphate dehydrogenase [NAD(+)], cytoplasmic (GPD1)
2. Isododecanoyl-CoA + Glycerol 3-phosphate => Coenzyme A + LysoPA(i-12:0/0:0); catalyst: Glycerol-3-phosphate acyltransferase (GPAM)
3. LysoPA(i-12:0/0:0) + Anteisotridecanoyl-CoA => PA(i-12:0/a-13:0) + Coenzyme A; catalyst: 1-Acyl-sn-glycerol-3-phosphate acyltransferase epsilon (AGPAT5)
4. Cytidine triphosphate + PA(i-12:0/a-13:0) => Pyrophosphate + CDP-DG(i-12:0/a-13:0); catalyst: Phosphatidate cytidylyltransferase 2 (CDS2)
5. CDP-DG(i-12:0/a-13:0) + Glycerol 3-phosphate => PGP(i-12:0/a-13:0) + Cytidine monophosphate; catalyst: CDP-diacylglycerol--glycerol-3-phosphate 3-phosphatidyltransferase, mitochondrial (PGS1)

Proteins:
Glycerol-3-phosphate dehydrogenase [NAD(+)], cytoplasmic (GPD1, P21695); 1-Acyl-sn-glycerol-3-phosphate acyltransferase epsilon (AGPAT5, Q9NUQ2); Phosphatidate cytidylyltransferase 2 (CDS2, O95674); CDP-diacylglycerol--glycerol-3-phosphate 3-phosphatidyltransferase, mitochondrial (PGS1, Q32NB8); Phosphatidylglycerophosphatase and protein-tyrosine phosphatase 1 (PTPMT1, Q8WUK0); Cardiolipin synthase (CRLS1, Q9UJA2); Glycerol-3-phosphate acyltransferase

Genes in the diagram:
GPAM

Metabolites:
Anteisotridecanoyl-CoA; CDP-DG(i-12:0/a-13:0); CDP-DG(i-16:0/a-17:0); Coenzyme A; Cytidine monophosphate; Cytidine triphosphate; Dihydroxyacetone phosphate; Glycerol 3-phosphate; Hydrogen Ion; Isododecanoyl-CoA; LysoPA(i-12:0/0:0); NAD; NADH; PA(i-12:0/a-13:0); PG(16:0/16:0); PGP(i-12:0/a-13:0); Phosphate; Pyrophosphate; Water

References:
PMID 16678169, PMID 21173190, PMID 22409430, PMID 16460752, PMID 24549054, PMID 7772607, PMID 14702039, PMID 17974005